Lipopolysaccharide biosynthesis in Acinetobacter pittii ANC 4052
Subsystem of AGORA2 Acinetobacter pittii ANC 4052, a genome-scale metabolic model of Acinetobacter pittii ANC 4052, version 2.01. It holds 30 reactions and 13 genes.

1. 3-deoxy-D-manno-octulosonic-acid 8-phosphate synthease, reversible, EC 2.5.1.55
   D-Arabinose 5-phosphate + H2O + Phosphoenolpyruvate <-> 3-Deoxy-D-manno-octulosonate 8-phosphate + phosphate  (cytosol)
   Genes: g.31207.CDS.2316

2. 3-deoxy-manno-octulosonate-8-phosphatase, EC 3.1.3.45
   H2O + 3-Deoxy-D-manno-octulosonate 8-phosphate -> 3-Deoxy-D-manno-2-octulosonate + phosphate  (cytosol)
   Genes: g.31207.CDS.1990

3. 3-deoxy-manno-octulosonate cytidylyltransferase, EC 2.7.7.38
   CTP + 3-Deoxy-D-manno-2-octulosonate -> CMP-3-deoxy-D-manno-octulosonate + Diphosphate  (cytosol)
   Genes: g.31207.CDS.2724 or g.31207.CDS.3161

4. 3-deoxy-D-manno-octulosonic acid transferase, EC 2.4.99.13
   CMP-3-deoxy-D-manno-octulosonate + KDO-lipid IV(A) <-> CMP + H+ + KDO(2)-lipid IV(A)  (cytosol)
   Genes: g.31207.CDS.5

5. Endotoxin Synthesis (lauroyl transferase), EC 2.3.1.-
   Dodecanoyl-ACP (n-C12:0ACP) + KDO(2)-lipid IV(A) -> acyl carrier protein + KDO(2)-lipid IV(A) with laurate  (cytosol)
   Genes: g.31207.CDS.1338 or g.31207.CDS.2528 or g.31207.CDS.3082

6. Endotoxin Synthesis (myristoyl transferase), EC 2.3.1.-
   KDO(2)-lipid IV(A) with laurate + Myristoyl-ACP (n-C14:0ACP) -> acyl carrier protein + KDO(2)-lipid (A)  (cytosol)

7. heptosyltransferase I (LPS core synthesis), EC 2.4.1.-
   ADP-L-glycero-D-manno-heptose + KDO(2)-lipid (A) -> ADP + H+ + heptosyl-kdo2-lipidA  (cytosol)

8. heptosyltransferase II (LPS core synthesis), EC 2.4.1.-
   ADP-L-glycero-D-manno-heptose + heptosyl-kdo2-lipidA -> ADP + H+ + heptosyl-heptosyl-kdo2-lipidA  (cytosol)

9. LPS heptose kinase I (LPS core synthesis), EC 2.7.1.166
   ATP + heptosyl-heptosyl-kdo2-lipidA -> ADP + H+ + phospho-heptosyl-heptosyl-kdo2-lipidA  (cytosol)

10. heptosyltransferase III (LPS core synthesis), EC 2.4.1.-
   ADP-L-glycero-D-manno-heptose + phospho-heptosyl-heptosyl-kdo2-lipidA -> ADP + H+ + heptosyl-phospho-heptosyl-heptosyl-kdo2-lipidA  (cytosol)

11. LPS heptose kinase II (LPS core synthesis), EC 2.7.1.167
   ATP + heptosyl-phospho-heptosyl-heptosyl-kdo2-lipidA -> ADP + H+ + phospho-heptosyl-phospho-heptosyl-heptosyl-kdo2-lipidA  (cytosol)

12. 3-deoxy-D-manno-octulosonic acid transferase III (LPS core biosynthesis), EC 2.4.99.12
   CMP-3-deoxy-D-manno-octulosonate + phospho-heptosyl-phospho-heptosyl-heptosyl-kdo2-lipidA -> CMP + H+ + kdo-phospho-heptosyl-phospho-heptosyl-heptosyl-kdo2-lipidA  (cytosol)

13. rhamnosyltransferase I (LPS core biosynthesis), EC 2.4.1.-
   dTDP-L-rhamnose + kdo-phospho-heptosyl-phospho-heptosyl-heptosyl-kdo2-lipidA -> dTDP + H+ + inner core oligosaccharide lipid A (E coli)  (cytosol)

14. glucosyltransferase I (LPS core synthesis), EC 2.4.1.-
   inner core oligosaccharide lipid A (E coli) + UDPglucose -> glucosyl-inner core oligosaccharide lipid A + H+ + UDP  (cytosol)

15. galactosyltransferase I (LPS core synthesis), EC 2.4.1.-
   glucosyl-inner core oligosaccharide lipid A + UDPglucose -> galactosyl-glucosyl-inner core oligosaccharide lipid A + H+ + UDP  (cytosol)

16. glucosyltransferase II (LPS core synthesis), EC 2.4.1.-
   galactosyl-glucosyl-inner core oligosaccharide lipid A + UDPglucose -> glucosyl-galactosyl-glucosyl-inner core oligosaccharide lipid A + H+ + UDP  (cytosol)

17. glucosyltransferase III (LPS core synthesis), EC 2.4.1.-
   glucosyl-galactosyl-glucosyl-inner core oligosaccharide lipid A + UDPglucose -> glucosyl-glucosyl-galactosyl-glucosyl-inner core oligosaccharide lipid A + H+ + UDP  (cytosol)

18. heptosyltransferase IV (LPS core synthesis), EC 2.4.1.56
   ADP-L-glycero-D-manno-heptose + glucosyl-glucosyl-galactosyl-glucosyl-inner core oligosaccharide lipid A -> ADP + core oligosaccharide lipid A + H+  (cytosol)

19. 3-deoxy-D-manno-octulosonic acid transferase, EC 2.4.99.12
   CMP-3-deoxy-D-manno-octulosonate + 2,3,23-Tetrakis(beta-hydroxymyristoyl)-D-glucosaminyl-1,6-beta-D-glucosamine 1,4-bisphosphate -> CMP + H+ + KDO-lipid IV(A)  (cytosol)
   Genes: g.31207.CDS.5

20. sedoheptulose 7-phosphate isomerase (reversible), EC 5.3.1.-
   Sedoheptulose 7-phosphate <-> D-Glycero-D-manno-heptose 7-phosphate  (cytosol)

21. D-glycero-D-manno-heptose 7-phosphate kinase, EC 2.7.1.167, 2.7.7.70
   ATP + D-Glycero-D-manno-heptose 7-phosphate -> ADP + D-Glycero-D-manno-heptose 1,7-bisphosphate + H+  (cytosol)

22. D-glycero-D-manno-heptose 1,7-bisphosphate phosphatase, EC 3.1.3.82, 3.1.3.83
   D-Glycero-D-manno-heptose 1,7-bisphosphate + H2O -> D-Glycero-D-manno-heptose 1-phosphate + phosphate  (cytosol)

23. D-glycero-D-manno-hepose 1-phosphate adenyltransferase, EC 2.7.1.167, 2.7.7.70
   ATP + D-Glycero-D-manno-heptose 1-phosphate + H+ -> ADP-D-glycero-D-manno-heptose + Diphosphate  (cytosol)

24. ADP-D-glycero-D-manno-heptose epimerase, EC 5.1.3.20
   ADP-D-glycero-D-manno-heptose -> ADP-L-glycero-D-manno-heptose  (cytosol)

25. dTDP-4-dehydrorhamnose reductase, reversible, EC 1.1.1.133
   dTDP-4-dehydro-6-deoxy-L-mannose(2-) + H+ + NADPH <-> dTDP-L-rhamnose + NADP+  (cytosol)

26. UDP-3-O-acetylglucosamine deacetylase, EC 3.5.1.108
   H2O + UDP-3-O-(3-hydroxytetradecanoyl)-N-acetylglucosamine -> Acetate + UDP-3-O-(3-hydroxytetradecanoyl)-D-glucosamine  (cytosol)
   Genes: g.31207.CDS.482

27. UDP-3-O-(3-hydroxymyristoyl)glucosamine acyltransferase, EC 2.3.1.191
   (R)-3-Hydroxytetradecanoyl-[acyl-carrier protein] + UDP-3-O-(3-hydroxytetradecanoyl)-D-glucosamine -> acyl carrier protein + H+ + UDP-2,3-bis(3-hydroxytetradecanoyl)glucosamine  (cytosol)
   Genes: g.31207.CDS.3622

28. Lipid A disaccaride synthase, EC 2.4.1.182
   2,3-Bis(3-hydroxytetradecanoyl)-beta-D-glucosaminyl 1-phosphate + UDP-2,3-bis(3-hydroxytetradecanoyl)glucosamine -> H+ + Lipid A Disaccharide + UDP  (cytosol)
   Genes: g.31207.CDS.2553

29. Tetraacyldisaccharide 4kinase, EC 2.7.1.130
   ATP + Lipid A Disaccharide -> ADP + H+ + 2,3,23-Tetrakis(beta-hydroxymyristoyl)-D-glucosaminyl-1,6-beta-D-glucosamine 1,4-bisphosphate  (cytosol)
   Genes: g.31207.CDS.2641

30. UDP-sugar hydrolase, EC 3.6.1.45
   H2O + UDP-2,3-bis(3-hydroxytetradecanoyl)glucosamine -> 2 H+ + 2,3-Bis(3-hydroxytetradecanoyl)-beta-D-glucosaminyl 1-phosphate + UMP  (cytosol)
   Genes: g.31207.CDS.3302